Pathway: 2-Oxocarboxylic acid metabolism - Streptomyces alfalfae
KEGG pathway ssia01210
Organism: Streptomyces alfalfae (Prokaryotes > Bacteria > Actinomycetota > Streptomyces)
Derived from the reference map by orthology, which does not show that the pathway is active here.
Class: Pathway map

2-Oxocarboxylic acids, also called 2-oxo acids and alpha-keto acids, are the most elementary set of metabolites that includes pyruvate (2-oxopropanoate), 2-oxobutanoate, oxaloacetate (2-oxosuccinate) and 2-oxoglutarate. This diagram illustrates the architecture of chain extension and modification reaction modules for 2-oxocarboxylic acids. The chain extension module RM001 is a tricarboxylic pathway where acetyl-CoA derived carbon is used to extend the chain length by one. The chain modification modules RM002 (including RM032) and RM033, together with a reductive amination step (RC00006 or RC00036), generate basic and branched-chain amino acids, respectively. The modification module RM030 is used in the biosynthesis of glucosinolates, a class of plant secondary metabolites, for conversion to oxime followed by addition of thio-glucose moiety. Furthermore, the chain extension from 2-oxoadipate to 2-oxosuberate is followed by coenzyme B biosynthesis in methonogenic archaea.

Valine/isoleucine biosynthesis, pyruvate => valine / 2-oxobutanoate => isoleucine (module M00019, complete in this genome):
Step 1: Pyruvate => (S)-2-Acetolactate. (S)-2-Acetolactate + CO2 <=> 2 Pyruvate (R00226, EC 2.2.1.6). Catalysed by acetolactate synthase I/II/III large subunit: A7J05_11280, A7J05_23425; acetolactate synthase I/III small subunit: A7J05_11275.
Step 2: (S)-2-Acetolactate <=> 3-Hydroxy-3-methyl-2-oxobutanoic acid (R05071, EC 1.1.1.86). Catalysed by ketol-acid reductoisomerase: A7J05_11270.
Step 3: 3-Hydroxy-3-methyl-2-oxobutanoic acid => (R)-2,3-Dihydroxy-3-methylbutanoate. (R)-2,3-Dihydroxy-3-methylbutanoate + NADP+ <=> 3-Hydroxy-3-methyl-2-oxobutanoic acid + NADPH + H+ (R04440, EC 1.1.1.86). Catalysed by ketol-acid reductoisomerase: A7J05_11270.
* Alternative to steps 2-3: (S)-2-Acetolactate => (R)-2,3-Dihydroxy-3-methylbutanoate. (R)-2,3-Dihydroxy-3-methylbutanoate + NADP+ <=> (S)-2-Acetolactate + NADPH + H+ (R04439, EC 1.1.1.86). Catalysed by ketol-acid reductoisomerase: A7J05_11270.
Step 4: (R)-2,3-Dihydroxy-3-methylbutanoate => 3-Methyl-2-oxobutanoic acid. (R)-2,3-Dihydroxy-3-methylbutanoate <=> 3-Methyl-2-oxobutanoic acid + H2O (R04441, EC 4.2.1.9). Catalysed by dihydroxy-acid dehydratase: A7J05_16050.
Step 5: 3-Methyl-2-oxobutanoic acid <=> L-Valine. L-Valine + 2-Oxoglutarate <=> 3-Methyl-2-oxobutanoic acid + L-Glutamate (R01214, EC 2.6.1.42). Catalysed by branched-chain amino acid aminotransferase: A7J05_03120, A7J05_11205, A7J05_29365.
Step 6: New starting compound: 2-Oxobutanoate => (S)-2-Aceto-2-hydroxybutanoate. Pyruvate + 2-Oxobutanoate <=> (S)-2-Aceto-2-hydroxybutanoate + CO2 (R08648, EC 2.2.1.6). Catalysed by acetolactate synthase I/II/III large subunit: A7J05_11280, A7J05_23425; acetolactate synthase I/III small subunit: A7J05_11275.
Step 7: (S)-2-Aceto-2-hydroxybutanoate <=> (R)-3-Hydroxy-3-methyl-2-oxopentanoate (R05069, EC 1.1.1.86). Catalysed by ketol-acid reductoisomerase: A7J05_11270.
Step 8: (R)-3-Hydroxy-3-methyl-2-oxopentanoate => (R)-2,3-Dihydroxy-3-methylpentanoate. (R)-2,3-Dihydroxy-3-methylpentanoate + NADP+ <=> (R)-3-Hydroxy-3-methyl-2-oxopentanoate + NADPH + H+ (R05068, EC 1.1.1.86). Catalysed by ketol-acid reductoisomerase: A7J05_11270.
Step 9: (R)-2,3-Dihydroxy-3-methylpentanoate => (S)-3-Methyl-2-oxopentanoic acid. (R)-2,3-Dihydroxy-3-methylpentanoate <=> (S)-3-Methyl-2-oxopentanoic acid + H2O (R05070, EC 4.2.1.9). Catalysed by dihydroxy-acid dehydratase: A7J05_16050.
Step 10: (S)-3-Methyl-2-oxopentanoic acid <=> L-Isoleucine. L-Isoleucine + 2-Oxoglutarate <=> (S)-3-Methyl-2-oxopentanoic acid + L-Glutamate (R02199, EC 2.6.1.42). Catalysed by branched-chain amino acid aminotransferase: A7J05_03120, A7J05_11205, A7J05_29365.

Citrate cycle, first carbon oxidation, oxaloacetate => 2-oxoglutarate (module M00010, complete in this genome):
Step 1: Oxaloacetate + Acetyl-CoA => Citrate. Citrate + CoA <=> Acetyl-CoA + H2O + Oxaloacetate (R00351, EC 2.3.3.1). Catalysed by citrate synthase: A7J05_09835, A7J05_09840, A7J05_20030, A7J05_23525.
Step 2: Citrate => Isocitrate. Citrate <=> cis-Aconitate + H2O (R01325, EC 4.2.1.3). Catalysed by aconitate hydratase A / 2-methylisocitrate dehydratase: A7J05_09060. Then: Isocitrate <=> cis-Aconitate + H2O (R01900, EC 4.2.1.3). Catalysed by aconitate hydratase A / 2-methylisocitrate dehydratase: A7J05_09060. Alternatively: Citrate <=> Isocitrate (R01324, EC 4.2.1.3). Catalysed by aconitate hydratase A / 2-methylisocitrate dehydratase: A7J05_09060.
Step 3: Isocitrate => 2-Oxoglutarate. Isocitrate + NADP+ <=> Oxalosuccinate + NADPH + H+ (R01899, EC 1.1.1.42). Catalysed by isocitrate dehydrogenase: A7J05_29155. Then: Oxalosuccinate <=> 2-Oxoglutarate + CO2 (R00268, EC 1.1.1.42). Catalysed by isocitrate dehydrogenase: A7J05_29155. Alternatively: Isocitrate + NADP+ <=> 2-Oxoglutarate + CO2 + NADPH + H+ (R00267, EC 1.1.1.42). Catalysed by isocitrate dehydrogenase: A7J05_29155.

Ornithine biosynthesis, glutamate => ornithine (module M00028, complete in this genome):
Step 1: L-Glutamate => N-Acetyl-L-glutamate. Acetyl-CoA + L-Glutamate <=> CoA + N-Acetyl-L-glutamate (R00259, EC 2.3.1.1). Catalysed by amino-acid N-acetyltransferase: A7J05_16160; glutamate N-acetyltransferase / amino-acid N-acetyltransferase: A7J05_29190; N-acetylglutamate synthase: A7J05_13050.
Step 2: N-Acetyl-L-glutamate => N-Acetyl-L-glutamate 5-phosphate. ATP + N-Acetyl-L-glutamate <=> ADP + N-Acetyl-L-glutamate 5-phosphate (R02649, EC 2.7.2.8). Catalysed by acetylglutamate kinase: A7J05_29195.
Step 3: N-Acetyl-L-glutamate 5-phosphate => N-Acetyl-L-glutamate 5-semialdehyde. N-Acetyl-L-glutamate 5-semialdehyde + Orthophosphate + NADP+ <=> N-Acetyl-L-glutamate 5-phosphate + NADPH + H+ (R03443, EC 1.2.1.38). Catalysed by N-acetyl-gamma-glutamyl-phosphate reductase: A7J05_29185.
Step 4: N-Acetyl-L-glutamate 5-semialdehyde => N-Acetylornithine. N-Acetylornithine + 2-Oxoglutarate <=> N-Acetyl-L-glutamate 5-semialdehyde + L-Glutamate (R02283, EC 2.6.1.11). Catalysed by acetylornithine/N-succinyldiaminopimelate aminotransferase: A7J05_29200.
Step 5: N-Acetylornithine => L-Ornithine. N-Acetylornithine + L-Glutamate <=> L-Ornithine + N-Acetyl-L-glutamate (R02282, EC 2.3.1.35). Catalysed by glutamate N-acetyltransferase / amino-acid N-acetyltransferase: A7J05_29190.

Leucine biosynthesis, 2-oxoisovalerate => 2-oxoisocaproate (module M00432, complete in this genome):
Step 1: 3-Methyl-2-oxobutanoic acid + Acetyl-CoA => alpha-Isopropylmalate. alpha-Isopropylmalate + CoA <=> Acetyl-CoA + 3-Methyl-2-oxobutanoic acid + H2O (R01213, EC 2.3.3.13). Catalysed by 2-isopropylmalate synthase: A7J05_03140, A7J05_11160, A7J05_11500, A7J05_24430.
Step 2: alpha-Isopropylmalate => (2R,3S)-3-Isopropylmalate. alpha-Isopropylmalate <=> 2-Isopropylmaleate + H2O (R03968, EC 4.2.1.33). Catalysed by 3-isopropylmalate/(R)-2-methylmalate dehydratase large subunit: A7J05_03130, A7J05_11015; 3-isopropylmalate/(R)-2-methylmalate dehydratase small subunit: A7J05_03125, A7J05_11010. Then: (2R,3S)-3-Isopropylmalate <=> 2-Isopropylmaleate + H2O (R04001, EC 4.2.1.33). Catalysed by 3-isopropylmalate/(R)-2-methylmalate dehydratase large subunit: A7J05_03130, A7J05_11015; 3-isopropylmalate/(R)-2-methylmalate dehydratase small subunit: A7J05_03125, A7J05_11010.
Step 3: (2R,3S)-3-Isopropylmalate => 4-Methyl-2-oxopentanoate. (2R,3S)-3-Isopropylmalate + NAD+ <=> (2S)-2-Isopropyl-3-oxosuccinate + NADH + H+ (R04426, EC 1.1.1.85). Catalysed by 3-isopropylmalate dehydrogenase: A7J05_11210. Then: 4-Methyl-2-oxopentanoate + CO2 <=> (2S)-2-Isopropyl-3-oxosuccinate (R01652). Non-enzymatic.

Ectoine biosynthesis, aspartate => ectoine (module M00033, complete in this genome):
Step 1: L-Aspartate => 4-Phospho-L-aspartate. ATP + L-Aspartate <=> ADP + 4-Phospho-L-aspartate (R00480, EC 2.7.2.4). Catalysed by aspartate kinase: A7J05_00290, A7J05_17065, A7J05_36445.
Step 2: 4-Phospho-L-aspartate => L-Aspartate 4-semialdehyde. L-Aspartate 4-semialdehyde + Orthophosphate + NADP+ <=> 4-Phospho-L-aspartate + NADPH + H+ (R02291, EC 1.2.1.11). Catalysed by aspartate-semialdehyde dehydrogenase: A7J05_17060, A7J05_23820.
Step 3: L-Aspartate 4-semialdehyde => L-2,4-Diaminobutanoate. L-Glutamate + L-Aspartate 4-semialdehyde <=> 2-Oxoglutarate + L-2,4-Diaminobutanoate (R06977, EC 2.6.1.76). Catalysed by diaminobutyrate-2-oxoglutarate transaminase: A7J05_10085, A7J05_27600.
Step 4: L-2,4-Diaminobutanoate => N(gamma)-Acetyldiaminobutyrate. L-2,4-Diaminobutanoate + Acetyl-CoA <=> N(gamma)-Acetyldiaminobutyrate + CoA (R06978, EC 2.3.1.178). Catalysed by L-2,4-diaminobutyric acid acetyltransferase: A7J05_27605.
Step 5: N(gamma)-Acetyldiaminobutyrate => Ectoine. N(gamma)-Acetyldiaminobutyrate <=> H2O + Ectoine (R06979, EC 4.2.1.108). Catalysed by L-ectoine synthase: ectC (A7J05_27595).

Isoleucine biosynthesis, pyruvate => 2-oxobutanoate (module M00535, partly present):
Step 1: Pyruvate => (R)-2-Methylmalate. Reaction R07399. No gene is listed for this step.
Step 2: (R)-2-Methylmalate => 2-Methylmaleate. (R)-2-Methylmalate <=> 2-Methylmaleate + H2O (R03896, EC 4.2.1.35). Catalysed by 3-isopropylmalate/(R)-2-methylmalate dehydratase large subunit: A7J05_03130, A7J05_11015; 3-isopropylmalate/(R)-2-methylmalate dehydratase small subunit: A7J05_03125, A7J05_11010.
Step 3: 2-Methylmaleate => D-erythro-3-Methylmalate. 2-Methylmaleate + H2O <=> D-erythro-3-Methylmalate (R03898, EC 4.2.1.35). Catalysed by 3-isopropylmalate/(R)-2-methylmalate dehydratase large subunit: A7J05_03130, A7J05_11015; 3-isopropylmalate/(R)-2-methylmalate dehydratase small subunit: A7J05_03125, A7J05_11010.
Step 4: D-erythro-3-Methylmalate => 2-Oxobutanoate. 2-Oxobutanoate + CO2 + NADH + H+ <=> D-erythro-3-Methylmalate + NAD+ (R00994, EC 1.1.1.85). Catalysed by 3-isopropylmalate dehydrogenase: A7J05_11210.

Further reactions:
* 2-Oxoglutarate <=> L-Glutamate. L-Alanine + 2-Oxoglutarate <=> Pyruvate + L-Glutamate (R00258, EC 2.6.1.2). Catalysed by alanine-synthesizing transaminase: A7J05_07735, A7J05_13760.
* Links 2-Oxoglutarate + L-Phenylalanine and L-Glutamate + Phenylpyruvate. L-Phenylalanine + 2-Oxoglutarate <=> Phenylpyruvate + L-Glutamate (R00694, EC 2.6.1.1). Catalysed by aspartate aminotransferase: A7J05_15145.
* Links 2-Oxoglutarate + L-Tyrosine and L-Glutamate + 3-(4-Hydroxyphenyl)pyruvate. L-Tyrosine + 2-Oxoglutarate <=> 3-(4-Hydroxyphenyl)pyruvate + L-Glutamate (R00734, EC 2.6.1.1). Catalysed by aspartate aminotransferase: A7J05_15145.
* 2-Oxoglutarate => Succinyl-CoA. 2 Reduced ferredoxin + Succinyl-CoA + CO2 + 2 H+ <=> 2 Oxidized ferredoxin + 2-Oxoglutarate + CoA (R01197, EC 1.2.7.11, 1.2.7.3). Catalysed by 2-oxoglutarate/2-oxoacid ferredoxin oxidoreductase subunit alpha: A7J05_15305; 2-oxoglutarate/2-oxoacid ferredoxin oxidoreductase subunit beta: A7J05_15310.
* 2-Oxoglutarate => Succinyl-CoA. 2-Oxoglutarate + CoA + NAD+ <=> Succinyl-CoA + CO2 + NADH + H+ (R08549, EC 1.2.1.105). Catalysed by dihydrolipoyl dehydrogenase: A7J05_25980, A7J05_32305; multifunctional 2-oxoglutarate metabolism enzyme: kgd (A7J05_12305).
* 2-Oxoadipate => Glutaryl-CoA. 2-Oxoadipate + CoA + NAD+ <=> Glutaryl-CoA + CO2 + NADH + H+ (R01933, EC 1.2.1.-). Catalysed by dihydrolipoyl dehydrogenase: A7J05_25980, A7J05_32305.
* 2-Oxoadipate <=> L-2-Aminoadipate. L-2-Aminoadipate + 2-Oxoglutarate <=> 2-Oxoadipate + L-Glutamate (R01939, EC 2.6.1.39). Catalysed by 2-aminoadipate transaminase: A7J05_15890.
* Pyruvate => Acetyl-CoA. Pyruvate + CoA + NAD+ <=> Acetyl-CoA + CO2 + NADH + H+ (R00209, EC 1.2.1.104). Catalysed by pyruvate dehydrogenase E1 component: A7J05_00915, A7J05_25045, A7J05_25965; dihydrolipoyl dehydrogenase: A7J05_25980, A7J05_32305; pyruvate dehydrogenase E2 component (dihydrolipoyllysine-residue acetyltransferase): A7J05_25975.
* Pyruvate => Acetyl-CoA. 2 Reduced ferredoxin + Acetyl-CoA + CO2 + 2 H+ <=> 2 Oxidized ferredoxin + Pyruvate + CoA (R01196, EC 1.2.7.11). Catalysed by 2-oxoglutarate/2-oxoacid ferredoxin oxidoreductase subunit alpha: A7J05_15305; 2-oxoglutarate/2-oxoacid ferredoxin oxidoreductase subunit beta: A7J05_15310.
* 3-Methyl-2-oxobutanoic acid => 2-Methylpropanoyl-CoA. 3-Methyl-2-oxobutanoic acid + CoA + NAD+ <=> 2-Methylpropanoyl-CoA + CO2 + NADH + H+ (R01210, EC 1.2.1.25). Catalysed by 2-oxoisovalerate dehydrogenase E1 component subunit alpha: A7J05_17615, A7J05_17685; 2-oxoisovalerate dehydrogenase E1 component subunit beta: A7J05_17610, A7J05_17680; dihydrolipoyl dehydrogenase: A7J05_25980, A7J05_32305; 2-oxoisovalerate dehydrogenase E2 component (dihydrolipoyl transacylase): A7J05_17605, A7J05_17675.
* 2-Oxobutanoate <=> (S)-2-Aminobutanoate. (S)-2-Aminobutanoate + 2-Oxoglutarate <=> 2-Oxobutanoate + L-Glutamate (R10991, EC 2.6.1.42). Catalysed by branched-chain amino acid aminotransferase: A7J05_03120, A7J05_11205, A7J05_29365.
* (S)-3-Methyl-2-oxopentanoic acid => (S)-2-Methylbutanoyl-CoA. (S)-3-Methyl-2-oxopentanoic acid + CoA + NAD+ <=> (S)-2-Methylbutanoyl-CoA + CO2 + NADH + H+ (R03171, EC 1.2.1.25). Catalysed by 2-oxoisovalerate dehydrogenase E1 component subunit alpha: A7J05_17615, A7J05_17685; 2-oxoisovalerate dehydrogenase E1 component subunit beta: A7J05_17610, A7J05_17680; dihydrolipoyl dehydrogenase: A7J05_25980, A7J05_32305; 2-oxoisovalerate dehydrogenase E2 component (dihydrolipoyl transacylase): A7J05_17605, A7J05_17675.
* Oxaloacetate <=> L-Aspartate. L-Aspartate + 2-Oxoglutarate <=> Oxaloacetate + L-Glutamate (R00355, EC 2.6.1.1). Catalysed by aspartate aminotransferase: A7J05_15145.
* alpha-Isopropylmalate => (2R,3S)-3-Isopropylmalate. (2R,3S)-3-Isopropylmalate <=> alpha-Isopropylmalate (R10170, EC 4.2.1.33). Catalysed by 3-isopropylmalate/(R)-2-methylmalate dehydratase large subunit: A7J05_03130, A7J05_11015; 3-isopropylmalate/(R)-2-methylmalate dehydratase small subunit: A7J05_03125, A7J05_11010.
* (2R,3S)-3-Isopropylmalate => 4-Methyl-2-oxopentanoate. (2R,3S)-3-Isopropylmalate + NAD+ <=> 4-Methyl-2-oxopentanoate + CO2 + NADH + H+ (R10052, EC 1.1.1.85). Catalysed by 3-isopropylmalate dehydrogenase: A7J05_11210.
* 4-Methyl-2-oxopentanoate <=> L-Leucine. L-Leucine + 2-Oxoglutarate <=> 4-Methyl-2-oxopentanoate + L-Glutamate (R01090, EC 2.6.1.42). Catalysed by branched-chain amino acid aminotransferase: A7J05_03120, A7J05_11205, A7J05_29365.
* 4-Methyl-2-oxopentanoate => 3-Methylbutanoyl-CoA. 4-Methyl-2-oxopentanoate + CoA + NAD+ <=> 3-Methylbutanoyl-CoA + CO2 + NADH + H+ (R01651, EC 1.2.1.25). Catalysed by 2-oxoisovalerate dehydrogenase E1 component subunit alpha: A7J05_17615, A7J05_17685; 2-oxoisovalerate dehydrogenase E1 component subunit beta: A7J05_17610, A7J05_17680; dihydrolipoyl dehydrogenase: A7J05_25980, A7J05_32305; 2-oxoisovalerate dehydrogenase E2 component (dihydrolipoyl transacylase): A7J05_17605, A7J05_17675.
* L-Alanine <=> Pyruvate. L-Alanine + Glyoxylate <=> Pyruvate + Glycine (R00369, EC 2.6.1.-). Catalysed by 2-aminoadipate transaminase: A7J05_15890.
* 2-(2'-Methylthio)ethylmalic acid <=> 3-(2'-Methylthio)ethylmalic acid (R08620, EC 4.2.1.170). Catalysed by 3-isopropylmalate/(R)-2-methylmalate dehydratase large subunit: A7J05_03130, A7J05_11015.
* Links 2-Oxo-5-methylthiopentanoic acid and Homomethionine. 2-Oxo-5-methylthiopentanoic acid + L-Amino acid <=> Homomethionine + 2-Oxo acid (R08622, EC 2.6.1.-). Catalysed by branched-chain amino acid aminotransferase: A7J05_03120, A7J05_11205, A7J05_29365.
* 2-(3'-Methylthio)propylmalic acid <=> 3-(3'-Methylthio)propylmalic acid (R08624, EC 4.2.1.170). Catalysed by 3-isopropylmalate/(R)-2-methylmalate dehydratase large subunit: A7J05_03130, A7J05_11015.
* Links 2-Oxo-6-methylthiohexanoic acid and Dihomomethionine. 2-Oxo-6-methylthiohexanoic acid + L-Amino acid <=> Dihomomethionine + 2-Oxo acid (R08626, EC 2.6.1.-). Catalysed by branched-chain amino acid aminotransferase: A7J05_03120, A7J05_11205, A7J05_29365.
* 2-(4'-Methylthio)butylmalic acid <=> 3-(4'-Methylthio)butylmalic acid (R08628, EC 4.2.1.170). Catalysed by 3-isopropylmalate/(R)-2-methylmalate dehydratase large subunit: A7J05_03130, A7J05_11015.
* 2-(5'-Methylthio)pentylmalic acid <=> 3-(5'-Methylthio)pentylmalic acid (R08634, EC 4.2.1.170). Catalysed by 3-isopropylmalate/(R)-2-methylmalate dehydratase large subunit: A7J05_03130, A7J05_11015.
* 2-(6'-Methylthio)hexylmalic acid <=> 3-(6'-Methylthio)hexylmalic acid (R08641, EC 4.2.1.170). Catalysed by 3-isopropylmalate/(R)-2-methylmalate dehydratase large subunit: A7J05_03130, A7J05_11015.
* 2-(7'-Methylthio)heptylmalic acid <=> 3-(7'-Methylthio)heptylmalic acid (R08645, EC 4.2.1.170). Catalysed by 3-isopropylmalate/(R)-2-methylmalate dehydratase large subunit: A7J05_03130, A7J05_11015.

Modules complete in this genome:
* Valine/isoleucine biosynthesis, pyruvate => valine / 2-oxobutanoate => isoleucine (M00019)
* Ornithine biosynthesis, glutamate => ornithine (M00028)
* Ectoine biosynthesis, aspartate => ectoine (M00033)
* Citrate cycle, first carbon oxidation, oxaloacetate => 2-oxoglutarate (M00010)
* Citrate cycle, second carbon oxidation, 2-oxoglutarate => oxaloacetate (M00011)
* Leucine biosynthesis, 2-oxoisovalerate => 2-oxoisocaproate (M00432)
* Pyruvate oxidation, pyruvate => acetyl-CoA (M00307)
